1916228.0 (lanl/friendlyNets): Riboflavin metabolism
Organism: Candidatus Gastranaerophilales bacterium HUM_7
10 reactions and 5 genes.
The model file names no subsystems; reactions are grouped by the subsystem or pathway that their identifiers have in BiGG, VMH, KEGG or MetaCyc, so a group may be only a fragment of its pathway.

reaction | equation | compartment | EC | gene rule | PMID
D-ribulose 5-phosphate formate-lyase (L-3,4-dihydroxybutan-2-one 4-phosphate-forming) | D-Ribulose5-phosphate → Formate + 3-4-dihydroxy-2-butanone4-phosphate + H+ | cytosol | 4.1.99.12 | DAA93553.1 | -
5-amino-6-(D-ribitylamino)uracil butanedionetransferase | 4--1-D-Ribitylamino-5-aminouracil + 3-4-dihydroxy-2-butanone4-phosphate → 6-7-Dimethyl-8--1-D-ribityllumazine + 2 H2O + Phosphate + H+ | cytosol | 2.5.1.78 | DAA93542.1 | -
6,7-Dimethyl-8-(1-D-ribityl)lumazine:6,7-dimethyl-8-(1-D-ribityl)lumazine 2,3-butanediyltransferase | H+ + 2 6-7-Dimethyl-8--1-D-ribityllumazine → Riboflavin + 4--1-D-Ribitylamino-5-aminouracil | cytosol | 2.5.1.9 | DAA93552.1 | -
ATP:riboflavin 5'-phosphotransferase | Riboflavin + ATP → FMN + ADP + H+ | cytosol | 2.7.1.26 | DAA91828.1 | -
ATP:FMN adenylyltransferase | ATP + FMN → FAD + PPi | cytosol | 2.7.7.2 | DAA91828.1 | -
GTP 7,8-8,9-dihydrolase (diphosphate-forming) | 3 H2O + GTP → 2,5-Diamino-6-(5'-phosphoribosylamino)-4-pyrimidineone + PPi + Formate + 3 H+ | cytosol | 3.5.4.25 | DAA93553.1 | -
2,5-Diamino-6-hydroxy-4-(5-phosphoribosylamino)-pyrimidine 2-aminohydrolase | H2O + H+ + 2,5-Diamino-6-(5'-phosphoribosylamino)-4-pyrimidineone → 5-Amino-6--5-phosphoribosylaminouracil + NH3 | cytosol | 3.5.4.26 | DAA90125.1 | -
5-amino-6-(5-phosphoribitylamino)uracil:NADP+ 1'-oxidoreductase | 5-Amino-6--5-phosphoribitylaminouracil + NADP ⇌ NADPH + H+ + 5-Amino-6--5-phosphoribosylaminouracil | cytosol | 1.1.1.193 | DAA90125.1 | -
2,5-diamino-6-(5-phospho-D-ribitylamino)pyrimidin-4(3H)-one:NAD+ 1'-oxidoreductase | NADH + H+ + 2,5-Diamino-6-(5'-phosphoribosylamino)-4-pyrimidineone → NAD + 2,5-diamino-6-ribitylamino-4(3H)-pyrimidinone 5'-phosphate | cytosol | 1.1.1.302 | - | -
2,5-diamino-6-ribitylamino-4(3H)-pyrimidinone 5'-phosphate deaminase | 2,5-diamino-6-ribitylamino-4(3H)-pyrimidinone 5'-phosphate + H2O + H+ → NH3 + 5-Amino-6--5-phosphoribitylaminouracil | cytosol | 3.5.4.- | DAA90125.1 | -